A KEGG organism pathway
Organism: Arthrobacter alpinus R3.8 (Prokaryotes > Bacteria > Actinomycetota > Arthrobacter)
Derived from the reference map by orthology, which does not show that the pathway is active here.

Interactions and regulation (reference wiring, genes placed by orthology)
  Key: -> activation, -| inhibition, => induced expression, =| repressed expression, --- binding, -+- dissociation, ..> indirect effect, -/- lost interaction, ... state change.
  beta-Lactam antibiotics -| AOC05_04670 [ftsI]
  beta-Lactam antibiotics -> AOC05_11895 [oppA] group (AOC05_11895 [oppA], AOC05_11890 [oppB], AOC05_11885 [oppC], AOC05_11880 [oppF]) (indirect effect)
  beta-Lactam antibiotics -> AOC05_05205 [blaR1]
  AOC05_11895 [oppA] group -> AOC05_02140 [nagZ]/AOC05_10575 [nagZ] (indirect effect)

Genes
  AOC05_02140: hypothetical protein [K01207; EC 3.2.1.52]
  AOC05_10575: beta-N-acetylhexosaminidase [K01207; EC 3.2.1.52]
  AOC05_11895: ABC transporter substrate-binding protein [K15580]
  AOC05_11890: ABC transporter permease [K15581]
  AOC05_11885: peptide ABC transporter permease [K15582]
  AOC05_11880: ABC transporter ATP-binding protein [K10823]
  AOC05_05205: peptidase M48 [K02172]
  AOC05_04670: peptidoglycan glycosyltransferase [K03587; EC 3.4.16.4]

This pathway is beta-Lactam resistance - Arthrobacter alpinus R3.8.
KEGG pathway aaq01501
Class: Human Diseases > Drug resistance: antimicrobial
